One subsystem of AGORA2 Escherichia coli p0305293 3, a genome-scale metabolic model of Escherichia coli p0305293 3, version 2.01: 3 reactions and 6 genes.

1. Superoxide Dismutase, EC 1.15.1.1
   2 H+ + 2 superoxide -> Hydrogen peroxide + O2  (cytosol)
   Genes: ECP03052933_RS23080 or ECP03052933_RS11140 or ECP03052933_RS11090

2. hydrogen peroxide reductase (thioredoxin), EC 1.11.1.7
   Hydrogen peroxide + Reduced thioredoxin -> 2 H2O + Oxidized thioredoxin  (cytosol)
   Genes: ECP03052933_RS22400

3. Hydrogen-Peroxide:Hydrogen-Peroxide Oxidoreductase Ec:1.11.1.6
   2 Hydrogen peroxide -> 2 H2O + O2  (cytosol)
   Genes: ECP03052933_RS23350 or ECP03052933_RS11540

Subsystem: ROS detoxification